GCA_025147325.1 (dienerlab/2026_strain_course): UMP biosynthesis II
Organism: an organism or community that the file does not name
11 reactions and 7 genes.

1. hydrogen-carbonate:L-glutamine amido-ligase (ADP-forming, carbamate-phosphorylating), EC 6.3.5.5
   H2O + 2 ATP + L-Glutamine + H2CO3 -> 2 H+ + 2 ADP + Phosphate + L-Glutamate + Carbamoylphosphate  (cytosol)
   Genes: (CP102262_1_1125 or CP102262_1_2191) and CP102262_1_2190

2. Carbamoyl-phosphate:L-aspartate carbamoyltransferase, EC 2.1.3.2
   Carbamoylphosphate + L-Aspartate <-> H+ + Phosphate + N-Carbamoyl-L-aspartate  (cytosol)
   Genes: CP102262_1_2427

3. (S)-Dihydroorotate amidohydrolase, EC 3.5.2.3
   H2O + S-Dihydroorotate <-> H+ + N-Carbamoyl-L-aspartate  (cytosol)

4. rxn07456, EC 6.3.5.5
   2 ATP + H2CO3 + NH3 -> 2 H+ + 2 ADP + Phosphate + Carbamoylphosphate  (cytosol)
   Genes: (CP102262_1_1125 or CP102262_1_2191) and CP102262_1_2190

5. (S)-dihydroorotate:quinone oxidoreductase, EC 1.3.98.1
   S-Dihydroorotate + Ubiquinone-8 -> Orotate + Ubiquinol-8  (cytosol)

6. Orotidine-5'-phosphate:diphosphate phospho-alpha-D-ribosyl-transferase, EC 2.4.2.10
   PRPP + Orotate -> H+ + PPi + Orotidylic acid  (cytosol)
   Genes: CP102262_1_981

7. orotidine-5'-phosphate carboxy-lyase (UMP-forming), EC 4.1.1.23
   H+ + Orotidylic acid -> CO2 + UMP  (cytosol)
   Genes: CP102262_1_1309

8. dihydroorotic acid (menaquinone-8), EC 1.3.98.1
   S-Dihydroorotate + Menaquinone 8 -> Orotate + Menaquinol 8  (cytosol)
   Genes: CP102262_1_2275

9. 5-fluorouridine monophosphate:diphosphate phospho-alpha-D-ribosyl-transferase, EC 2.4.2.10
   PRPP + 5-FU -> PPi + 5-Fluorouridine monophosphate  (cytosol)
   Genes: CP102262_1_981

10. Fumarate dependent DHORD, EC 1.3.98.1
   Fumarate + S-Dihydroorotate -> Succinate + Orotate  (cytosol)
   Genes: CP102262_1_2275

11. Dihydroorotate dehydrogenase, EC 1.3.98.1
   O2 + S-Dihydroorotate -> H2O2 + Orotate  (cytosol)
   Genes: CP102262_1_2275

Genes: CP102262_1_1125, CP102262_1_2191, CP102262_1_2190, CP102262_1_1309, CP102262_1_2427, CP102262_1_981, CP102262_1_2275